One subsystem of Skeletal Muscle ['T3(81363)'] (ACabbia/tissueModels-distance), a genome-scale metabolic model of an organism or community that the file does not name: 4 reactions and 9 genes.
The model file names no subsystems; reactions are grouped by the subsystem or pathway that their identifiers have in BiGG, VMH, KEGG or MetaCyc, so a group may be only a fragment of its pathway.

1. Glycolate oxidase, peroxisome, EC 1.1.3.15
   glycolate + dioxygen => glyoxylate + hydrogen peroxide  (peroxisome)
   Genes: HGNC:4809 or HGNC:4810

2. hydroxypyruvate decarboxylase, EC 4.1.1.40
   proton + 3-hydroxypyruvate => carbon dioxide + glycolaldehyde  (cytoplasm)

3. glyoxylate oxidase
   glyoxylate + water + NAD(1-) => 2 proton + NADH(2-) + oxalate(2-)  (cytoplasm)
   Genes: HGNC:19708 or HGNC:21481 or HGNC:28335 or HGNC:30866 or (HGNC:6535 and HGNC:6541) or HGNC:6535 or HGNC:6541 or HGNC:6544

4. hydroxypyruvate reductase (NADH)
   proton + 3-hydroxypyruvate + NADH(2-) => glycerate + NAD(1-)  (cytoplasm)
   Genes: HGNC:19708 or HGNC:21481 or HGNC:28335 or (HGNC:6535 and HGNC:6541) or HGNC:6535 or HGNC:6541 or HGNC:6544

Genes: HGNC:19708, HGNC:21481, HGNC:28335, HGNC:30866, HGNC:6535, HGNC:6541, HGNC:6544, HGNC:4809, HGNC:4810

Subsystem: Glyoxylate and dicarboxylate metabolism